# Cardiolipin Biosynthesis CL(8:0/13:0/i-14:0/24:0) (SMP0305647)

Organism: Mus musculus
Category: Metabolite Pathway / Metabolic

## Summary
Cardiolipin (CL) is an important component of the inner mitochondrial membrane where it constitutes about 20% of the total lipid composition. It is essential for the optimal function of numerous enzymes that are involved in mitochondrial energy metabolism (Wikipedia). Cardiolipin biosynthesis occurs mainly in the mitochondria, but there also exists an alternative synthesis route for CDP-diacylglycerol that takes place in the endoplasmic reticulum. This second route may supplement this pathway. All membrane-localized enzymes are coloured dark green in the image. First, dihydroxyacetone phosphate (or glycerone phosphate) from glycolysis is used by the cytosolic enzyme glycerol-3-phosphate dehydrogenase [NAD(+)] to synthesize sn-glycerol 3-phosphate. Second, the mitochondrial outer membrane enzyme glycerol-3-phosphate acyltransferase esterifies an acyl-group to the sn-1 position of sn-glycerol 3-phosphate to form 1-acyl-sn-glycerol 3-phosphate (lysophosphatidic acid or LPA). Third, the enzyme 1-acyl-sn-glycerol-3-phosphate acyltransferase converts LPA into phosphatidic acid (PA or 1,2-diacyl-sn-glycerol 3-phosphate) by esterifying an acyl-group to the sn-2 position of the glycerol backbone. PA is then transferred to the inner mitochondrial membrane to continue cardiolipin synthesis. Fourth, magnesium-dependent phosphatidate cytidylyltransferase catalyzes the conversion of PA into CDP-diacylglycerol. Fifth, CDP-diacylglycerol--glycerol-3-phosphate 3-phosphatidyltransferase synthesizes phosphatidylglycerophosphate (PGP). Sixth, phosphatidylglycerophosphatase and protein-tyrosine phosphatase dephosphorylates PGP to form phosphatidylglycerol (PG). Last, cardiolipin synthase catalyzes the synthesis of cardiolipin by transferring a phosphatidyl group from a second CDP-diacylglycerol to PG. It requires a divalent metal cation cofactor.

## References
PMID 3027100, PMID 3755721, PMID 3015943, PMID 1721057, PMID 16682971, PMID 16141072